Glycolysis / Gluconeogenesis in Methanosarcina acetivorans C2A
Subsystem of Result_M_acetivorans_iMB745 (ankueken/SCC), a genome-scale metabolic model of Methanosarcina acetivorans C2A. It holds 21 reactions and 21 genes.
The model file names no subsystems; reactions are grouped by the subsystem or pathway that their identifiers have in BiGG, VMH, KEGG or MetaCyc, so a group may be only a fragment of its pathway.

1. Glycogen phosphorylase
   Glycogen C6H10O5 + Phosphate => D-Glucose 1-phosphate  (cytosol)
   Genes: glgX or glgP or glgX

2. Acylphosphatase, EC 3.6.1.7
   3-Phospho-D-glyceroyl phosphate + H2O => 3-Phospho-D-glycerate + H+ + Phosphate  (cytosol)
   Genes: MA_RS17570

3. Phosphoglycerate kinase, EC 2.7.2.3
   3-Phospho-D-glycerate + ATP C10H12N5O13P3 => 3-Phospho-D-glyceroyl phosphate + ADP C10H12N5O10P2  (cytosol)
   Genes: MA_RS13920 or MA_RS18740

4. Glyceraldehyde-3-phosphate dehydrogenase, EC 1.2.1.12, 1.2.1.59
   3-Phospho-D-glyceroyl phosphate + H+ + Nicotinamide adenine dinucleotide - reduced => Glyceraldehyde 3-phosphate + Nicotinamide adenine dinucleotide + Phosphate  (cytosol)
   Genes: MA_RS05325 or MA_RS17460

5. Fructose-bisphosphate aldolase, EC 4.1.2.13
   Dihydroxyacetone phosphate + Glyceraldehyde 3-phosphate => D-Fructose 1,6-bisphosphate  (cytosol)
   Genes: MA_RS02300 or MA_RS23960

6. Fructose-bisphosphate aldolase, EC 4.1.2.13
   D-Fructose 1,6-bisphosphate => Dihydroxyacetone phosphate + Glyceraldehyde 3-phosphate  (cytosol)
   Genes: MA_RS02300 or MA_RS23960

7. Triose-phosphate isomerase, EC 5.3.1.1
   Dihydroxyacetone phosphate => Glyceraldehyde 3-phosphate  (cytosol)
   Genes: tpiA

8. Glyceraldehyde-3-phosphate dehydrogenase, EC 1.2.1.12, 1.2.1.59
   Glyceraldehyde 3-phosphate + Nicotinamide adenine dinucleotide + Phosphate => 3-Phospho-D-glyceroyl phosphate + H+ + Nicotinamide adenine dinucleotide - reduced  (cytosol)
   Genes: MA_RS05325 or MA_RS17460

9. Phosphoglycerate kinase, EC 2.7.2.3
   3-Phospho-D-glyceroyl phosphate + ADP C10H12N5O10P2 => 3-Phospho-D-glycerate + ATP C10H12N5O13P3  (cytosol)
   Genes: MA_RS13920 or MA_RS18740

10. Phosphoglycerate mutase, EC 5.4.2.1, 5.4.2.11, 5.4.2.12
   3-Phospho-D-glycerate => D-Glycerate 2-phosphate  (cytosol)
   Genes: MA_RS00695 or MA_RS12455 or gpmI or gpmI

11. Enolase, EC 4.2.1.11
   D-Glycerate 2-phosphate => H2O + Phosphoenolpyruvate  (cytosol)
   Genes: eno

12. Enolase, EC 4.2.1.11
   H2O + Phosphoenolpyruvate => D-Glycerate 2-phosphate  (cytosol)
   Genes: eno

13. Phosphoglycerate mutase, EC 5.4.2.1, 5.4.2.11, 5.4.2.12
   D-Glycerate 2-phosphate => 3-Phospho-D-glycerate  (cytosol)
   Genes: MA_RS00695 or MA_RS12455 or gpmI or gpmI

14. Pyruvate kinase, EC 2.7.1.40
   ADP C10H12N5O10P2 + H+ + Phosphoenolpyruvate => ATP C10H12N5O13P3 + Pyruvate  (cytosol)
   Genes: pyk

15. Phosphoenolpyruvate synthase, EC 2.7.9.2
   ATP C10H12N5O13P3 + H2O + Pyruvate => AMP C10H12N5O7P + 2 H+ + Phosphoenolpyruvate + Phosphate  (cytosol)
   Genes: MA_RS12785 or ppsA or ppsA

16. Triose-phosphate isomerase, EC 5.3.1.1
   Glyceraldehyde 3-phosphate => Dihydroxyacetone phosphate  (cytosol)
   Genes: tpiA

17. Fructose-bisphosphatase, EC 3.1.3.11
   D-Fructose 1,6-bisphosphate + H2O => D-Fructose 6-phosphate + Phosphate  (cytosol)
   Genes: glpX

18. Glucose-6-phosphate isomerase, EC 5.3.1.9
   D-Fructose 6-phosphate => D-Glucose 6-phosphate  (cytosol)
   Genes: MA_RS04275

19. Glucose-6-phosphate isomerase, EC 5.3.1.9
   D-Glucose 6-phosphate => D-Fructose 6-phosphate  (cytosol)
   Genes: MA_RS04275

20. Alcohol dehydrogenase (ethanol, NADP), EC 1.1.1.1, 1.1.1.184, 1.1.1.2
   Ethanol + Nicotinamide adenine dinucleotide phosphate => Acetaldehyde + H+ + Nicotinamide adenine dinucleotide phosphate - reduced  (cytosol)
   Genes: MA_RS02120 or MA_RS09910

21. Alcohol dehydrogenase (ethanol, NADP), EC 1.1.1.1, 1.1.1.184, 1.1.1.2
   Acetaldehyde + H+ + Nicotinamide adenine dinucleotide phosphate - reduced => Ethanol + Nicotinamide adenine dinucleotide phosphate  (cytosol)
   Genes: MA_RS02120 or MA_RS09910

Genes: MA_RS17570, MA_RS02120, MA_RS09910, eno, MA_RS02300, MA_RS23960, glpX, MA_RS05325, MA_RS17460, glgX, glgP, MA_RS04275, MA_RS13920, MA_RS18740, MA_RS00695, MA_RS12455, gpmI, MA_RS12785, ppsA, pyk, tpiA